Cardiolipin Biosynthesis CL(18:2(9Z,12Z)/18:1(9Z)/18:2(9Z,12Z)/22:5(4Z,7Z,10Z,13Z,16Z)) (SMP0029371, PW030248)

Organism: Homo sapiens
Category: Metabolic

Summary
Cardiolipin (CL) is an important component of the inner mitochondrial membrane where it constitutes about 20% of the total lipid composition. It is essential for the optimal function of numerous enzymes that are involved in mitochondrial energy metabolism. (Wikipedia) Cardiolipin biosynthesis occurs mainly in the mitochondria, but there also exists an alternative synthesis route for CDP-diacylglycerol that takes place in the endoplasmic reticulum. This second route may supplement this pathway. All membrane-localized enzymes are coloured dark green in the image. First, dihydroxyacetone phosphate (or glycerone phosphate) from glycolysis is used by the cytosolic enzyme glycerol-3-phosphate dehydrogenase [NAD(+)] to synthesize sn-glycerol 3-phosphate. Second, the mitochondrial outer membrane enzyme glycerol-3-phosphate acyltransferase esterifies an acyl-group to the sn-1 position of sn-glycerol 3-phosphate to form 1-acyl-sn-glycerol 3-phosphate (lysophosphatidic acid or LPA). Third, the enzyme 1-acyl-sn-glycerol-3-phosphate acyltransferase converts LPA into phosphatidic acid (PA or 1,2-diacyl-sn-glycerol 3-phosphate) by esterifying an acyl-group to the sn-2 position of the glycerol backbone. PA is then transferred to the inner mitochondrial membrane to continue cardiolipin synthesis. Fourth, magnesium-dependent phosphatidate cytidylyltransferase catalyzes the conversion of PA into CDP-diacylglycerol. Fifth, CDP-diacylglycerol--glycerol-3-phosphate 3-phosphatidyltransferase synthesizes phosphatidylglycerophosphate (PGP). Sixth, phosphatidylglycerophosphatase and protein-tyrosine phosphatase dephosphorylates PGP to form phosphatidylglycerol (PG). Last, cardiolipin synthase catalyzes the synthesis of cardiolipin by transferring a phosphatidyl group from a second CDP-diacylglycerol to PG. It requires a divalent metal cation cofactor.

Reactions and transport
1. NADH + Dihydroxyacetone phosphate + Hydrogen Ion => NAD + Glycerol 3-phosphate; catalysed by Glycerol-3-phosphate dehydrogenase [NAD(+)], cytoplasmic (GPD1)
2. Linoleoyl-CoA + Glycerol 3-phosphate => Coenzyme A + LPA(18:2(9Z,12Z)/0:0); catalysed by Glycerol-3-phosphate acyltransferase 1, mitochondrial (GPAM)
3. Oleoyl-CoA + LPA(18:2(9Z,12Z)/0:0) => Coenzyme A + PA(18:2(9Z,12Z)/18:1(9Z)); catalysed by 1-acyl-sn-glycerol-3-phosphate acyltransferase epsilon (AGPAT5)
4. Cytidine triphosphate + PA(18:2(9Z,12Z)/18:1(9Z)) => CDP-DG(18:2(9Z,12Z)/18:1(9Z)) + Pyrophosphate; catalysed by Phosphatidate cytidylyltransferase 2 (CDS2); EC 2.7.7.41
5. CDP-DG(18:2(9Z,12Z)/18:1(9Z)) + Glycerol 3-phosphate => Cytidine monophosphate + PGP(18:2(9Z,12Z)/18:1(9Z)); catalysed by CDP-diacylglycerol--glycerol-3-phosphate 3-phosphatidyltransferase, mitochondrial (PGS1); EC 2.7.8.5
6. Water + PGP(18:2(9Z,12Z)/18:1(9Z)) => PG(18:2(9Z,12Z)/18:1(9Z)) + Phosphate; catalysed by Phosphatidylglycerophosphatase and protein-tyrosine phosphatase 1 (PTPMT1)
7. PG(18:2(9Z,12Z)/18:1(9Z)) + CDP-DG(18:2(9Z,12Z)/22:5(4Z,7Z,10Z,13Z,16Z)) => CL(18:2(9Z,12Z)/18:1(9Z)/18:2(9Z,12Z)/22:5(4Z,7Z,10Z,13Z,16Z)) + Cytidine monophosphate; catalysed by Cardiolipin synthase (CRLS1)

Linked pathways
Glycolysis via Dihydroxyacetone phosphate

Proteins
Phosphatidate cytidylyltransferase 2 (CDS2, O95674); Cardiolipin synthase (CRLS1, Q9UJA2); CDP-diacylglycerol--glycerol-3-phosphate 3-phosphatidyltransferase, mitochondrial (PGS1, Q32NB8); Glycerol-3-phosphate acyltransferase 1, mitochondrial (GPAM, Q9HCL2); Glycerol-3-phosphate dehydrogenase [NAD(+)], cytoplasmic (GPD1, P21695); Phosphatidylglycerophosphatase and protein-tyrosine phosphatase 1 (PTPMT1, Q8WUK0); 1-acyl-sn-glycerol-3-phosphate acyltransferase epsilon (AGPAT5, Q9NUQ2)

Metabolites
CDP-DG(18:2(9Z,12Z)/18:1(9Z)); CDP-DG(18:2(9Z,12Z)/22:5(4Z,7Z,10Z,13Z,16Z)); CL(18:2(9Z,12Z)/18:1(9Z)/18:2(9Z,12Z)/22:5(4Z,7Z,10Z,13Z,16Z)); Coenzyme A; Cytidine monophosphate; Cytidine triphosphate; Dihydroxyacetone phosphate; Glycerol 3-phosphate; Hydrogen Ion; LPA(18:2(9Z,12Z)/0:0); Linoleoyl-CoA; NAD; NADH; Oleoyl-CoA; PA(18:2(9Z,12Z)/18:1(9Z)); PG(18:2(9Z,12Z)/18:1(9Z)); PGP(18:2(9Z,12Z)/18:1(9Z)); Phosphate; Pyrophosphate; Water

References
PMID 16678169, PMID 21173190, PMID 22409430, PMID 18238778, PMID 16460752, PMID 24549054, PMID 7772607, PMID 14702039, PMID 17974005